Urea cycle in Escherichia coli P12b
Subsystem of AGORA2 Escherichia coli P12b, a genome-scale metabolic model of Escherichia coli P12b, version 2.01. It holds 7 reactions and 8 genes.

1. N-acetylglutamate synthase (ACGS), EC 2.3.1.1
   Acetyl-CoA + L-glutamate -> N-acetyl-L-glutamate(2-) + CoA + H+  (cytosol)
   Genes: Escherichia_coli_P12b__.RAST.CDS.3278

2. Acetylornithine deacetylase, reversible (ACODAr), EC 3.5.1.14, 3.5.1.16
   N(2)-acetyl-L-ornithine + H2O <-> Acetate + Ornithine  (cytosol)
   Genes: Escherichia_coli_P12b__.RAST.CDS.4568

3. ornithine carbamoyltransferase (OCBT), EC 2.1.3.3
   Carbamoyl phosphate + Ornithine <-> L-citrulline + H+ + phosphate  (cytosol)
   Genes: Escherichia_coli_P12b__.RAST.CDS.4885

4. Ornithine Decarboxylase (ORNDC), EC 4.1.1.17
   H+ + Ornithine -> CO2 + Putrescine  (cytosol)
   Genes: Escherichia_coli_P12b__.RAST.CDS.3451 or Escherichia_coli_P12b__.RAST.CDS.712 or Escherichia_coli_P12b__.RAST.CDS.3450

5. Spermidine Synthase (SPMS), EC 2.5.1.16
   S-Adenosylmethioninamine + Putrescine -> 5-Methylthioadenosine + H+ + Spermidine  (cytosol)
   Genes: Escherichia_coli_P12b__.RAST.CDS.120

6. N-acetyl-g-glutamyl-phosphate reductase (AGPR), EC 1.2.1.38
   2-acetamido-5-oxopentanoate + NADP+ + phosphate <-> N-acetyl-L-gamma-glutamyl phosphate(3-) + H+ + NADPH  (cytosol)
   Genes: Escherichia_coli_P12b__.RAST.CDS.4569

7. L-Glutamate 5-Semialdehyde Dehydratase (Spontaneous) (G5SADs)
   L-Glutamate 5-semialdehyde -> 1-Pyrroline-5-carboxylate + H2O + H+  (cytosol)

Genes: Escherichia_coli_P12b__.RAST.CDS.3278, Escherichia_coli_P12b__.RAST.CDS.4568, Escherichia_coli_P12b__.RAST.CDS.4569, Escherichia_coli_P12b__.RAST.CDS.4885, Escherichia_coli_P12b__.RAST.CDS.3451, Escherichia_coli_P12b__.RAST.CDS.712, Escherichia_coli_P12b__.RAST.CDS.3450, Escherichia_coli_P12b__.RAST.CDS.120